AGORA2 Lachnobacterium bovis C6A12, a genome-scale metabolic model of Lachnobacterium bovis C6A12: subsystems with one or two reactions
Reactions are grouped by the subsystem they have in other AGORA2 strains.

Glutathione metabolism
- L-cysteinylglycine + H2O → L-cysteine + Glycine in the cytoplasm. Alanyl Aminopeptidase (Cys-Gly) (EC 3.4.11.1, 3.4.11.2, 3.4.11.23, 3.4.13.-, 3.4.13.18), encoded by T535_RS0107935 or T535_RS0101400.
- L-cysteinylglycine + L-glutamate → Reduced glutathione + H2O in the cytoplasm. Gamma-glutamyltransferase (EC 2.3.2.2), no gene assigned.

Pentose and glucuronate interconversions
- L-arabinose ⇌ L-Ribulose in the cytoplasm. L-arabinose isomerase (EC 5.3.1.4), encoded by T535_RS0101350.
- L-Ribulose 5-phosphate ⇌ D-xylulose 5-phosphate(2-) in the cytoplasm. L-ribulose-phosphate 4-epimerase (EC 5.1.3.4), encoded by T535_RS0107195.

Beta-alanine metabolism
- L-aspartate + H+ → beta-alanine + CO2 in the cytoplasm. Aspartate 1-Decarboxylase (EC 4.1.1.11, 4.1.1.15), encoded by T535_RS0107860.

Respiration
- ADP [cytoplasm] + 4 H+ [extracellular] + phosphate [cytoplasm] → ATP [cytoplasm] + H2O [cytoplasm] + 3 H+ [cytoplasm]. ATP synthase (four protons for one ATP) (EC 3.6.3.14), encoded by unknown genes and (T535_RS0107040 or T535_RS0107305) and T535_RS0107325 and T535_RS0107345 and (T535_RS0107055 or T535_RS0107320) and (T535_RS0107315 or T535_RS0107050) and (T535_RS0107045 or T535_RS0107310).
- 2 H+ [cytoplasm] + 0.5 O2 [cytoplasm] + Ubiquinol-8 [cytoplasm] → H2O [cytoplasm] + 2 H+ [extracellular] + Ubiquinone-8 [cytoplasm]. cytochrome oxidase bd (ubiquinol-8: 2 protons) (EC 1.10.3.14), encoded by T535_RS0109910 and unknown genes and (T535_RS0106630 or T535_RS0109905) and unknown genes.

Biotin metabolism
- Holocarboxylase (biotin covalent bound to Lys residue of apoC) + ATP + Bicarbonate → ADP + Carboxybiotin-carboxyl-carrier protein + H+ + phosphate in the cytoplasm. biotin-carboxyl-carrier-protein:carbon-dioxide ligase (ADP-forming), encoded by T535_RS0105540 and T535_RS0108425 and unknown gene and T535_RS0105535.
- S-Adenosyl-L-methionine + Dethiobiotin + Sulfur → Biotin + 5-Deoxyadenosine + H+ + L-methionine in the cytoplasm. Biotin synthase (EC 2.8.1.6), encoded by T535_RS0106995.

Benzoate degradation
- 2-Carboxy-2,5-dihydro-5-oxofuran-2-acetate + H+ → 5-Oxo-4,5-dihydrofuran-2-acetate + CO2 in the cytoplasm. 4-carboxymuconolactone decarboxylase (EC 4.1.1.44), encoded by T535_RS0106610.

Heme synthesis
- Coproporphyrinogen III + 2 H+ + O2 → 2 CO2 + 2 H2O + Protoporphyrinogen IX in the cytoplasm. Coproporphyrinogen Oxidase (O2 Required) (EC 1.3.3.3), encoded by T535_RS0106095.

Nucleotide sugar metabolism
- dTTP + D-Glucose 1-phosphate + H+ → dTDP-glucose(2-) + Diphosphate in the cytoplasm. Glucose-1-Phosphate Thymidylyltransferase (EC 2.7.7.24), encoded by T535_RS0109425.
- dTDP-glucose(2-) → dTDP-4-dehydro-6-deoxy-alpha-D-glucose(2-) + H2O in the cytoplasm. DTDPglucose 4, 6-Dehydratase (EC 4.2.1.46), encoded by T535_RS0109420.

tRNA Charging
- ATP + L-glutamate + tRNA (Glu) → AMP + L-Glutamyl-tRNA(Glu) + Diphosphate in the cytoplasm. Glutamyl-tRNA synthetase (EC 6.1.1.17), encoded by T535_RS0101980.

Tetrahydrobiopterin metabolism
- GTP + H2O → 7,8-dihydroneopterin 3-triphosphate(4-) + Formate + H+ in the cytoplasm. GTP Cyclohydrolase I (EC 3.5.4.16), encoded by T535_RS0105940.

Miscellaneous
- CO2 + H2O ⇌ H+ + Bicarbonate in the cytoplasm. Carboxylic Acid Dissociation (EC 4.2.1.1), no gene assigned.

Inositol phosphate metabolism
- myo-inositol + NAD+ → 2-Inosose + H+ + NADH in the cytoplasm. inositol 2 dehydrogenase (EC 1.1.1.18), encoded by T535_RS0110420.

Glyoxylate and dicarboxylate metabolism
- H+ + (S)-lactaldehyde + NADH ⇌ (S)-propane-1,2-diol + NAD+ in the cytoplasm. lacaldehyde reductase (S-propane-1,2-diol forming) (EC 1.1.1.77), encoded by T535_RS0103350.
- 2-phosphonatoglycolate(3-) + H2O → glycolate + phosphate in the cytoplasm. Phosphoglycolate Phosphatase (EC 3.1.3.18), encoded by T535_RS14640 or T535_RS0108140 or T535_RS0108135.

Oxidative phosphorylation
- H2O + Diphosphate → H+ + 2 phosphate in the cytoplasm. Inorganic Diphosphatase (EC 3.6.1.1), encoded by T535_RS0106280.

Lipopolysaccharide biosynthesis
- dTDP-4-dehydro-6-deoxy-L-mannose(2-) + H+ + NADPH ⇌ dTDP-L-rhamnose + NADP+ in the cytoplasm. dTDP-4-dehydrorhamnose reductase, reversible (EC 1.1.1.133), encoded by T535_RS0100420 or T535_RS0109415.

ROS detoxification
- Hydrogen peroxide + Reduced thioredoxin → 2 H2O + Oxidized thioredoxin in the cytoplasm. hydrogen peroxide reductase (thioredoxin) (EC 1.11.1.7), encoded by T535_RS0107845 or T535_RS0105755.

Sulfur metabolism
- H+ + NADPH + Oxidized thioredoxin ⇌ NADP+ + Reduced thioredoxin in the cytoplasm. Thioredoxin reductase (EC 1.8.1.9), encoded by T535_RS0107830.